Glutamate metabolism in Campylobacter coli 202 04
Subsystem of AGORA2 Campylobacter coli 202 04, a genome-scale metabolic model of Campylobacter coli 202 04, version 2.01. It holds 10 reactions and 12 genes.

1. D-Glutamate hydro-lyase (cyclizing)
   D-Glutamate ⇌ 5-Oxo-D-proline + H2O  (cytosol)
   Genes: CCO69_RS06480

2. glutamate racemase, EC 5.1.1.3
   D-Glutamate ⇌ L-glutamate  (cytosol)
   Genes: 887299.3.822.peg

3. L-Alanine Transaminase, EC 2.6.1.2
   2-Oxoglutarate + L-alanine ⇌ L-glutamate + Pyruvate  (cytosol)

4. ATP:L-glutamate 1-phosphotransferase
   ATP + L-glutamate + H+ ⇌ ADP + L-Glutamyl 1-phosphate  (cytosol)
   Genes: CCO69_RS08245 or WP_002779153.1

5. Glutamine Synthetase, EC 6.3.1.2
   ATP + L-glutamate + Ammonium → ADP + L-glutamine + H+ + phosphate  (cytosol)
   Genes: 887299.3.556_18.peg

6. L-Glutamate:NADP+ oxidoreductase (transaminating), EC 1.4.1.13
   2 L-glutamate + NADP+ ⇌ 2-Oxoglutarate + L-glutamine + H+ + NADPH  (cytosol)
   Genes: CCO69_RS03565 and CCO69_RS03570

7. glutamate synthase (NADH2), EC 1.4.1.13
   2-Oxoglutarate + L-glutamine + H+ + NADH → 2 L-glutamate + NAD+  (cytosol)
   Genes: 887299.3.1026_2.peg or 887299.3.1027_1.peg

8. Glutamate Decarboxylase, EC 4.1.1.15
   L-glutamate + H+ → 4-Aminobutanoate + CO2  (cytosol)
   Genes: CCO69_RS00515 or speA [WP_002776646.1]

9. 1-pyrroline-5-carboxylate dehydrogenase, EC 1.5.1.12
   1-Pyrroline-5-carboxylate + 2 H2O + NAD+ → L-glutamate + H+ + NADH  (cytosol)
   Genes: CCO69_RS07155

10. 1-pyrroline-5-carboxylate dehydrogenase, EC 1.5.1.12
   L-Glutamate 5-semialdehyde + H2O + NAD+ → L-glutamate + 2 H+ + NADH  (cytosol)
   Genes: CCO69_RS07155

Genes: CCO69_RS08245, WP_002779153.1, 887299.3.556_18.peg, CCO69_RS00515, speA, CCO69_RS06480, CCO69_RS03565, CCO69_RS03570, 887299.3.822.peg, 887299.3.1026_2.peg, 887299.3.1027_1.peg, CCO69_RS07155